Fructose and mannose metabolism in Cutibacterium acnes TypeIA2 P acn17
Subsystem of AGORA2 Cutibacterium acnes TypeIA2 P acn17, a genome-scale metabolic model of Cutibacterium acnes TypeIA2 P acn17, version 2.01. It holds 19 reactions and 49 genes.

reaction | equation | compartment | EC | gene rule | PMID
ATP:D-allose 6-phosphotransferase | D-Allose + ATP <-> ADP + D-Allose 6-phosphate + H+ | cytosol | - | WP_002520522.1 | -
D-Fructose 2-phosphate phosphatase | beta-D-Fructose 2-phosphate + H2O <-> D-Fructose + H+ + phosphate | cytosol | - | WP_032496928.1 | -
Hexokinase (D-Fructose:ATP) | ATP + D-Fructose -> ADP + D-Fructose 6-phosphate + H+ | cytosol | 2.7.1.1, 2.7.1.4 | - | -
ADP:D-fructose-6-phosphate 1-phosphotransferase | ADP + D-Fructose 6-phosphate <-> AMP + D-Fructose 1,6-bisphosphate + H+ | cytosol | - | TIA2EST22_RS00095 or TIA2EST22_RS06030 or WP_002515739.1 or WP_002516803.1 | -
Mannose-6-Phosphate Isomerase | D-Mannose 6-phosphate <-> D-Fructose 6-phosphate | cytosol | 5.3.1.8 | (TIA2EST22_RS00050 or TIA2EST22_RS02240 or TIA2EST22_RS10205) or (WP_002515893.1 or WP_002520050.1) | -
Ketohexokinase | ATP + D-Fructose -> ADP + D-Fructose 1-phosphate + H+ | cytosol | 2.7.1.3 | TIA2EST22_RS08895 | -
D-Fructose 1-Phosphate D-Glyceraldehyde-3-Phosphate-Lyase | D-Fructose 1-phosphate <-> Dihydroxyacetone phosphate + D-Glyceraldehyde | cytosol | 4.1.2.13 | TIA2EST22_RS09950 | -
Triokinase | ATP + D-Glyceraldehyde -> ADP + Glyceraldehyde 3-phosphate + H+ | cytosol | 2.7.1.28 | TIA2EST22_RS00215 or TIA2EST22_RS05425 or TIA2EST22_RS11040 or TIA2EST22_RS06685 or TIA2EST22_RS04330 or TIA2EST22_RS04270 or TIA2EST22_RS11500 or TIA2EST22_RS11470 or TIA2EST22_RS00880 or TIA2EST22_RS11885 or TIA2EST22_RS12390 or TIA2EST22_RS04630 or TIA2EST22_RS04320 or TIA2EST22_RS01255 or TIA2EST22_RS12030 or TIA2EST22_RS05465 or TIA2EST22_RS08225 or TIA2EST22_RS06150 or TIA2EST22_RS06490 | -
xylose isomerase | D-glucose <-> D-Fructose | cytosol | 5.3.1.5 | WP_002524466.1 or TIA2EST22_RS10485 | -
ATP:erythritol 4-phosphotransferase | ATP + Erythritol <-> ADP + D-Erythritol 4-phosphate | cytosol | - | WP_002524547.1 or TIA2EST22_RS11525 | -
Fructose-2, 6-Bisphosphate 2-Phosphatase | beta-D-fructofuranose 2,6-bisphosphate(4-) + H2O -> D-Fructose 6-phosphate + phosphate | cytosol | 3.1.3.46 | TIA2EST22_RS10285 or TIA2EST22_RS10290 | -
L-fucose isomerase | L-fucose <-> L-fuculose | cytosol | 5.3.1.25 | TIA2EST22_RS03100 or TIA2EST22_RS03095 | -
Fucokinase | ATP + L-fucose -> ADP + L-Fucose 1-phosphate + H+ | cytosol | 2.7.1.52 | WP_002550552.1 or TIA2EST22_RS00745 | -
mannose-1-phosphate guanylyltransferase | GTP + H+ + D-Mannose 1-phosphate -> GDP-alpha-D-mannose(2-) + Diphosphate | cytosol | 2.7.7.13 | (TIA2EST22_RS08395 or WP_002524863.1) or (TIA2EST22_RS08395 or WP_002524863.1) | -
mannitol:NAD+ 1-oxidoreductase | D-Mannitol + NAD+ <-> H+ + D-Mannose + NADH | cytosol | - | WP_002530211.1 | -
Hexokinase (D-Mannose:ATP) | ATP + D-Mannose -> ADP + H+ + D-Mannose 6-phosphate | cytosol | 2.7.1.1, 2.7.1.7 | - | -
Phosphomannomutase | D-Mannose 1-phosphate <-> D-Mannose 6-phosphate | cytosol | 5.4.2.8 | WP_002516528.1 | -
D-Sorbitol Dehydrogenase (D-Fructose Producing) | NAD+ + D-glucitol -> D-Fructose + H+ + NADH | cytosol | 1.1.1.14, 1.1.1.15 | TIA2EST22_RS04565 | -
salicylaldehyde:NAD+ oxidoreductase | H2O + NAD+ + Salicylaldehyde <-> 2 H+ + NADH + Salicylic acid, o-Hydroxybenzoic acid | cytosol | - | WP_002517116.1 or TIA2EST22_RS01620 | -